1423749.3 (emmamglass/ProbioticsAndWomensHealth): Nicotinate and nicotinamide metabolism
Organism: Limosilactobacillus gastricus DSM 16045
15 reactions and 19 genes.
The model file names no subsystems; reactions are grouped by the subsystem or pathway that their identifiers have in BiGG, VMH, KEGG or MetaCyc, so a group may be only a fragment of its pathway.
Identifiers like cnr:EB819_10050 are KEGG genes, often of other species, which seem to stand in for this genome's matching genes.

- H2O + NAD => AMP + 2 H+ + Nicotinamide ribonucleotide in the cytosol. NAD diphosphatase (EC 3.6.1.22, 3.6.1.9), encoded by cnr:EB819_10050 or brs:S23_36880.
- Nicotinamide ribonucleotide + ATP <=> NAD + PPi in the cytosol. Atp:Nicotinamide-Nucleotide Adenylyltransferase, Nucleus (EC 2.7.7.1, 2.7.7.18), encoded by lmu:LBLM1_02790 or smf:Smon_0517 or clt:CM240_1495 or gdj:Gdia_1083.
- N-Ribosylnicotinamide + ATP <=> ADP + H+ + Nicotinamide ribonucleotide in the cytosol. ATP:N-ribosylnicotinamide 5'-phosphotransferase (EC 2.7.1.22), encoded by smf:Smon_0517.
- H2O + Nicotinamide ribonucleotide <=> NH3 + Nicotinate ribonucleotide in the cytosol. Nicotinamide-D-ribonucleotide amidohydrolase (EC 3.5.1.42), encoded by lru:HMPREF0538_21750.
- Nicotinate ribonucleotide + ATP => Deamido-NAD + PPi in the cytosol. Atp:Nicotinamide-Nucleotide Adenylyltransferase, Nucleus (EC 2.7.7.1, 2.7.7.18), encoded by lmu:LBLM1_02790 or smf:Smon_0517 or clt:CM240_1495 or gdj:Gdia_1083.
- ATP + NH3 + Deamido-NAD => NAD + PPi + AMP + 2 H+ in the cytosol. Nad(+) Synthetase (EC 6.3.1.5, 6.3.5.1), encoded by lfe:LAF_0244.
- H2O + Deamido-NAD <=> AMP + 2 H+ + Nicotinate ribonucleotide in the cytosol. Deamino-NAD+ nucleotidohydrolase (EC 3.6.1.22, 3.6.1.9), encoded by cnr:EB819_10050 or brs:S23_36880.
- PPi + Nicotinate ribonucleotide <=> PRPP + Niacin in the cytosol. Nicotinate Phosphoribosyltransferase (EC 2.4.2.11), encoded by lfr:LC40_0183 or aaxa:NCTC10138_01451.
- H2O + Nicotinamide <=> NH3 + Niacin in the cytosol. Nicotinamidase (EC 3.5.1.19, 3.5.1.4), encoded by tep:TepRe1_1603.
- H2O + Nicotinate ribonucleotide => Nicotinate D-ribonucleoside + Phosphate in the cytosol. Nicotinate D-ribonucleotide phosphohydrolase (EC 3.1.3.5), encoded by hda:BB347_09580 or bana:BARAN1_0251.
- H2O + Nicotinamide ribonucleotide <=> Phosphate + N-Ribosylnicotinamide in the cytosol. Nicotinamide ribonucleotide phosphohydrolase (EC 3.1.3.5), encoded by hda:BB347_09580 or bana:BARAN1_0251.
- H2O + N-Ribosylnicotinamide => Nicotinamide + beta-D-Ribofuranose + H+ in the cytosol. N-ribosylnicotinamide ribohydrolase (EC 3.2.2.-, 3.2.2.1), encoded by ppe:PEPE_0161 or lfe:LAF_1704.
- 2,3-Dimethylmalate <=> Propionate + Pyruvate in the cytosol. 2,3-Dimethylmalate pyruvate-lyase (EC 4.1.3.32), encoded by tep:TepRe1_0405 or cah:CAETHG_2513.
- Iminoaspartate + Glycerone-phosphate => Quinolinate + 2 H2O + Phosphate + H+ in the cytosol. Quinolinate Synthase (EC 2.5.1.72), encoded by saga:M5M_19155.
- ATP + NAD <=> NADP + ADP + H+ in the cytosol. Rxnbwi-19.X (EC 2.7.1.23), encoded by lor:AYI71_06135.